2702.105 (emmamglass/bacterialvaginosis_interactions), a genome-scale metabolic model of Gardnerella vaginalis: subsystems with one or two reactions
The model file names no subsystems; reactions are grouped by the subsystem or pathway that their identifiers have in BiGG, VMH, KEGG or MetaCyc, so a group may be only a fragment of its pathway.
Gene identifiers with a prefix, such as bbay:A4V04_07180, appear to be sequence matches in KEGG and can belong to other species.

molybdenum cofactor biosynthesis
- Molybdopterin + ATP ⇌ 5'-O-{[({[(5aR,8R,9aR)-2-amino-4-oxo-6-sulfanyl-7-sulfido-3,5,5a,8,9a,10-hexahydro-4H-pyrano[3,2-g]pteridin-8-yl]methoxy}phosphinato)oxy]phosphinato}adenosine + PPi in the cytosol. ATP:molybdopterin adenylyltransferase (EC 2.7.7.75), encoded by bbay:A4V04_07180.
- Molybdate + 5'-O-{[({[(5aR,8R,9aR)-2-amino-4-oxo-6-sulfanyl-7-sulfido-3,5,5a,8,9a,10-hexahydro-4H-pyrano[3,2-g]pteridin-8-yl]methoxy}phosphinato)oxy]phosphinato}adenosine + H+ ⇌ Mo-molybdopterin + H2O + AMP in the cytosol. Adenylyl-Molybdopterin:Molybdate Molybdate Transferase (Amp-Forming) (EC 2.10.1.1), encoded by lxl:KDY119_02433 or aai:AARI_04680 or iva:Isova_2221.

Biosynthesis of ansamycins
- ribose-5-phosphate + Aminofructose 6-phosphate ⇌ Iminoerythrose 4-phosphate + Sedoheptulose7-phosphate in the cytosol. 1-deoxy-1-imino-D-erythrose 4-phosphate synthase (EC 2.2.1.1), encoded by gvg:HMPREF0421_20791.

phenazine-1-carboxylate biosynthesis
- L-Glutamine + Chorismate ⇌ 2-amino-2-deoxyisochorismic acid + L-Glutamate in the cytosol. (2S)-2-Amino-4-Deoxychorismate:L-Glutamate Aminotransferase (EC 2.6.1.86), encoded by mste:MSTE_00260.

Steroid hormone biosynthesis
- Estrone 3-sulfate + H2O → Estrone + Sulfate + H+ in the cytosol. Estrone 3-sulfate sulfohydrolase (EC 3.1.6.1, 3.1.6.2), encoded by vir:X953_15095.

enterobacterial common antigen biosynthesis
- UDP-N-acetylglucosamine + Undecaprenylphosphate ⇌ UMP + Undecaprenyl diphospho N-acetyl-glucosamine in the cytosol. Udp-N-Acetyl-D-Glucosamine:Undecaprenyl-Phosphate N-Acetyl-D-Glucosamine Phosphotransferase (EC 2.7.8.33), encoded by gvg:HMPREF0421_20944.

Aminoacyl-tRNA biosynthesis
- Glu-tRNA(Gln) + H2O + ATP + L-Glutamine ⇌ Gln-tRNA(Gln) + ADP + Phosphate + L-Glutamate + H+ in the cytosol. Glu-Trna(Gln):L-Glutamine Amido-Ligase(Adp-Forming) (EC 6.3.5.7), encoded by gvg:HMPREF0421_20063 or gvg:HMPREF0421_20065 or nac:AQV86_03005 or gvg:HMPREF0421_20064.
- Asn-tRNA(Asn) + ADP + Phosphate + L-Glutamate + 2 H+ ⇌ Asp-tRNA(Asn) + H2O + ATP + L-Glutamine in the cytosol. Asp-tRNA(Asn):L-glutamine amido-ligase (ADP-forming) (EC 6.3.5.6), encoded by gvg:HMPREF0421_20063 or gvg:HMPREF0421_20065 or nac:AQV86_03005 or gvg:HMPREF0421_20064.

Ascorbate and aldarate metabolism
- L-Ascorbate + Protein N-pros-phosphohistidine ⇌ L-Ascorbate 6-phosphate + Protein histidine in the cytosol. rxn07486 (EC 2.7.1.69), encoded by gvg:HMPREF0421_20893.

Histidine metabolism
- imidazole acetol-phosphate + L-Glutamate ⇌ L-histidinol-phosphate + 2-Oxoglutarate in the cytosol. 5-Amino-2-oxopentanoate:2-oxoglutarate aminotransferase (EC 2.6.1.9), encoded by gvg:HMPREF0421_21299.

D-Alanine metabolism
- L-Alanine ⇌ D-Alanine in the cytosol. ALAR (EC 5.1.1.1), encoded by gvg:HMPREF0421_20911 or coa:DR71_1499 or rrs:RoseRS_2559.
- ATP + 2 D-Alanine → ADP + Phosphate + H+ + Ala-Ala in the cytosol. ALAALAr (EC 6.3.2.4), encoded by gvg:HMPREF0421_20313.

lactose degradation II
- 3-Ketolactose + H2O ⇌ 3-Keto-beta-D-galactose + beta-D-Glucose in the cytosol. 3-Ketolactose Hydrolase (EC 3.2.1.23), encoded by bbp:BBPR_0482 or gvg:HMPREF0421_20100 or lrs:PX52LOC_03356 or alus:STSP2_02529.

Biotin metabolism
- BIOT + ATP → Biotinyl-5-AMP + PPi in the cytosol. Biotin:CoA ligase (AMP-forming) (EC 6.2.1.11, 6.3.4.10, 6.3.4.11), encoded by dga:DEGR_01000 or gvg:HMPREF0421_20364.
- Apo-[carboxylase] + Biotinyl-5-AMP ⇌ Holo-[carboxylase] + AMP + 2 H+ in the cytosol. Biotinyl-5'-AMP:apo-[carboxylase] ligase (AMP-forming) (EC 6.3.4.10, 6.3.4.11, 6.3.4.15), encoded by dga:DEGR_01000 or gvg:HMPREF0421_20364.

superpathway of seleno-compound metabolism
- O-Acetyl-L-serine + Selenide ⇌ Selenocysteine + Acetate in the cytosol. O3-Acetyl-L-serine acetate-lyase (adding hydrogen sulfide) (EC 2.5.1.47), encoded by gvg:HMPREF0421_21031 or pfla:Pflav_073950.

Styrene degradation
- Acrylamide + H2O → Acrylate + NH3 in the cytosol. Acrylamidase (EC 3.5.1.4), encoded by lagg:B0E33_10030 or vei:Veis_0353.

Tryptophan metabolism
- Indole-3-acetamide + H2O → Indoleacetate + NH3 in the cytosol. Indole Acetamide Hydrolase (EC 3.5.1.4), encoded by lagg:B0E33_10030 or vei:Veis_0353.
- Serotonin + Acetyl-CoA → N-Acetylserotonin + CoA + H+ in the cytosol. Acetyl-CoA:aralkylamine N-acetyltransferase (EC 2.3.1.87), encoded by sff:FOB90_08355.

Butirosin and neomycin biosynthesis
- FMN + NADPH + H+ ⇌ FMNH2 + NADP in the cytosol. FMN reductase (EC 1.5.1.-, 1.5.1.29, 1.5.1.38), encoded by gvg:HMPREF0421_20229.

Citrate cycle (TCA cycle)
- Succinate + Q ⇌ Fumarate + QH2 in the cytosol. Complex_II (EC 1.3.5.1), encoded by gvh:HMPREF9231_0988 or gvg:HMPREF0421_20564 or gvg:HMPREF0421_20964.
- L-Malate ⇌ H2O + Fumarate in the cytosol. Fumarate Hydratase (EC 4.2.1.2), encoded by ccv:CCV52592_0433.

Glutathione metabolism
- R-S-Cysteinylglycine + H2O ⇌ Glycine + R-S-Alanine in the cytosol. Cytosol Aminopeptidase (EC 3.4.11.1, 3.4.11.2, 3.4.11.23), encoded by gvg:HMPREF0421_21190.
- Cys-Gly + H2O ⇌ Glycine + L-Cysteine in the cytosol. L-cysteinylglycine dipeptidase (EC 3.4.11.1, 3.4.11.2, 3.4.11.23), encoded by gvg:HMPREF0421_21190.

Inositol phosphate metabolism
- Inositol 1-phosphate + H2O → L-Inositol + Phosphate in the cytosol. 1D-myo-Inositol 1-phosphate phosphohydrolase (EC 3.1.3.25), encoded by gvg:HMPREF0421_20796.
- Inositol 4-phosphate + H2O → Phosphate + L-Inositol in the cytosol. 1D-myo-Inositol 4-phosphate phosphohydrolase (EC 3.1.3.25), encoded by gvg:HMPREF0421_20796.

Fatty Acid Degradation
- 2 Acetyl-CoA ⇌ Acetoacetyl-CoA + CoA in the cytosol. Acetyl-Coa C-Acyltransferase, Putative / 3-Ketoacyl-Coa Thiolase, Putative (EC 2.3.1.9), encoded by gvg:HMPREF0421_21107.
- 1-Alcohol + NAD ⇌ RCHO + NADH + H+ in the cytosol. primary_alcohol:NAD+ oxidoreductase (EC 1.1.1.1, 1.1.1.71), encoded by gvg:HMPREF0421_20841 or gvg:HMPREF0421_21285.

Fatty acid elongation
- Butyryl-CoA + Acetyl-CoA ⇌ 3-Oxohexanoyl-CoA + CoA in the cytosol. Acetyl-Coa C-Acyltransferase, Putative / 3-Ketoacyl-Coa Thiolase, Putative (EC 2.3.1.16, 2.3.1.9), encoded by gvg:HMPREF0421_21107.

base-degraded thiamine salvage
- NH3 + Toxopyrimidine → (4-amino-2-methylpyrimidin-5-yl)methanaminium + H2O + H+ in the cytosol. 4-amino-5-aminomethyl-2-methylpyrimidine aminohydrolase (EC 3.5.99.2), encoded by gvg:HMPREF0421_21010.

S-methyl-5'-thioadenosine degradation III
- H2O + H+ + 5-Methylthioadenosine ⇌ 5'-Deoxy-5'-methylthioinosine + NH3 in the cytosol. S-Methyl-5'-Thioadenosine Amidohydrolase (EC 3.5.4.31), encoded by ddl:Desdi_2652.

ribose phosphorylation
- Ribose ⇌ beta-D-Ribofuranose in the cytosol. D-Ribose Pyranase (EC 5.-.-.-, 5.4.99.-, 5.4.99.62), encoded by gvg:HMPREF0421_20201.

Chloroalkane and chloroalkene degradation
- cis-3-Chloro-2-propene-1-ol + NAD ⇌ cis-3-Chloroallyl aldehyde + NADH + H+ in the cytosol. cis-3-Chloro-2-propene-1-ol:NAD+ oxidoreductase (EC 1.1.1.1), encoded by gvg:HMPREF0421_20841 or gvg:HMPREF0421_21285.
- Ethyne + H2O + ATP + H+ + Reducedferredoxin ⇌ Ethylene + ADP + Phosphate + Oxidizedferredoxin in the cytosol. Reduced Ferredoxin:Acetylene Oxidoreductase (Atp-Hydrolysing) (EC 1.18.6.1), encoded by cyp:PCC8801_1785.

Naphthalene degradation
- (2-Naphthyl)methanol + NAD ⇌ 2-Naphthaldehyde + NADH + H+ in the cytosol. Alcohol:Nad+ Oxidoreductase (EC 1.1.1.1), encoded by gvg:HMPREF0421_20841 or gvg:HMPREF0421_21285.
- 1-Naphthalenemethanol + NAD ⇌ 1-Naphthaldehyde + NADH + H+ in the cytosol. 1-Hydroxymethylnaphthalene:Nad+ Oxidoreductase (EC 1.1.1.1), encoded by gvg:HMPREF0421_20841 or gvg:HMPREF0421_21285.

Retinol metabolism
- Retinol + NAD ⇌ Retinal + NADH + H+ in the cytosol. Retinol Dehydrogenase (EC 1.1.1.1, 1.1.1.105), encoded by gvg:HMPREF0421_20841.

Biosynthesis of unsaturated fatty acids
- 3-Oxostearoyl-CoA + NADPH + H+ ⇌ 3-Hydroxystearoyl-CoA + NADP in the cytosol. rxn07573 (EC 1.1.1.-), encoded by gvh:HMPREF9231_0565.

Synthesis and degradation of ketone bodies
- H2O + Acetyl-CoA + Acetoacetyl-CoA → HMG-CoA + CoA + H+ in the cytosol. Hydroxymethylglutaryl Coa Synthase, Mitochondrial (EC 2.3.3.10, 4.1.3.5), encoded by gvg:HMPREF0421_21109.

cyanate degradation
- H+ + H2CO3 ⇌ H2O + CO2 in the cytosol. Carbonic acid hydro-lyase (EC 4.2.1.1), encoded by cyj:Cyan7822_5776 or gvg:HMPREF0421_20156.

Chlorocyclohexane and chlorobenzene degradation
- Chloroacetic acid + H2O ⇌ H+ + Cl- + Glycolate in the cytosol. Chloroacetic acid halidohydrolase (EC 3.8.1.2, 3.8.1.3), encoded by gvg:HMPREF0421_20683.

Glycosphingolipid biosynthesis - ganglio series
- GM2 + H2O ⇌ N-Acetyl-beta-D-galactosamine + GM3 in the cytosol. N-Acetyl-D-galactosaminyl-(N-acetylneuraminyl)-D-galactosyl-D- glucosylceramide N-acetylhexosaminohydrolase (EC 3.2.1.52), encoded by gdj:Gdia_1396 or acel:acsn021_26320 or vig:BKP57_05100.

Butanoate metabolism
- Butanal + NAD + CoA ⇌ NADH + H+ + Butyryl-CoA in the cytosol. butanal dehydrogenase (EC 1.2.1.10, 1.2.1.57, 1.2.1.87), encoded by gvg:HMPREF0421_21285.
- 4-Oxobutanoate + NADH + H+ ⇌ 4-Hydroxybutanoate + NAD in the cytosol. 4-Hydroxybutanoate:NAD+ oxidoreductase (EC 1.1.1.61, 1.2.1.16), encoded by gvg:HMPREF0421_21009.

Cyanoamino acid metabolism
- H2O + (R)-Prunasin ⇌ Mandelonitrile + ALPHA-D-GLUCOSE in the cytosol. (R)-Prunasin beta-D-glucohydrolase (EC 3.2.1.118), encoded by now:GBF35_11770 or noa:BKM31_32915.
- (R)-Prunasin + ALPHA-D-GLUCOSE ⇌ (R)-Amygdalin + H2O in the cytosol. amygdalin beta-glucosidase (EC 3.2.1.117), encoded by now:GBF35_11770 or noa:BKM31_32915.

Phenylpropanoid biosynthesis
- beta-D-Glucosyl-2-coumarinate + H2O ⇌ 2-Coumarinate + beta-D-Glucose in the cytosol. Beta-D-Glucosyl-2-Coumarinate Glucohydrolase (EC 3.2.1.21), encoded by now:GBF35_11770 or noa:BKM31_32915.

Sulfur metabolism
- Alkanesulfonate + O2 + FMNH2 ⇌ H2O + FMN + Sulfite + RCHO in the cytosol. alkanesulfonate, reduced-FMN:oxygen oxidoreductase (EC 1.14.14.5), encoded by pam:PANA_1376.

Limonene and pinene degradation
- (4S,7R)-4-Isopropenyl-7-methyl-2-oxo-oxepanone + H2O → (3S)-6-Hydroxy-3-isopropenyl-heptanoate + H+ in the cytosol. 4-isopropenyl-7-methyloxepan-2-one lactonohydrolase (EC 3.1.1.83), encoded by lmoi:VV02_08280.

Caprolactam degradation
- 2-Oxepanone + H2O → 6-Hydroxyhexanoate + H+ in the cytosol. epsilon-Caprolactone lactonohydrolase (EC 3.1.1.-, 3.1.1.17), encoded by lmoi:VV02_08280.

L-methionine biosynthesis IV (archaea)
- 2 Reduced-ferredoxins + 3 H+ + H2S + L-Aspartate4-semialdehyde ⇌ 2 Oxidized-ferredoxins + H2O + Homocysteine in the cytosol. rxn41427_c (EC 2.8.1.m), no gene assigned.

archaetidylserine and archaetidylethanolamine biosynthesis
- (2S)-2,3-bis{[(3R,7R,11R)-3,7,11,15-tetramethylhexadecyl]oxy}propyl phosphate + 16 Oxidized-ferredoxins ⇌ 2,3-Bis-O-(geranylgeranyl)glycerol 1-phosphate + 16 H+ + 16 Reduced-ferredoxins in the cytosol. rxn45744_c, no gene assigned.
- 8 NAD(P)+ + (2S)-2,3-bis{[(3R,7R,11R)-3,7,11,15-tetramethylhexadecyl]oxy}propyl phosphate ⇌ 8 H+ + 2,3-Bis-O-(geranylgeranyl)glycerol 1-phosphate + 8 NADH-P-OR-NOP in the cytosol. rxn46348_c (EC 1.3.1.101), no gene assigned.

indole-3-acetate degradation
- NADH-P-OR-NOP + O2 + 3 H+ + Anthranilate ⇌ Catechol + NAD(P)+ + CO2 + NH3 in the cytosol. Anthranilate Hydroxylase (EC 1.14.12.1), no gene assigned.

hypotaurine degradation
- Pyruvate + Hypotaurine ⇌ 2-sulfinoacetaldehyde + L-Alanine in the cytosol. rxn42436_c (EC 2.6.1.77), no gene assigned.
- 2-sulfinoacetaldehyde + H2O ⇌ Acetaldehyde + Sulfite in the cytosol. rxn44232_c, no gene assigned.

superpathway of ergosterol biosynthesis I
- 2 Farnesyldiphosphate + NADH-P-OR-NOP ⇌ 2 PPi + H+ + Supraene + NAD(P)+ in the cytosol. squalene synthase (EC 2.5.1.21), no gene assigned.

pyruvate to cytochrome bo oxidase electron transfer
- O2 [extracellular] + 2 Ubiquinol-8 [extracellular] + 4 H+ [extracellular] → 2 Ubiquinone-8 [cytosol] + 2 H2O [cytosol] + 4 H+ [cytosol]. Ubiquinol Oxidase (EC 1.10.3.-), no gene assigned.

poly(ribitol phosphate) wall teichoic acid biosynthesis I (B. subtilis)
- Undecaprenyl diphospho N-acetyl-glucosamine + UDP-N-acetyl-D-mannosamine ⇌ N-Acetyl-beta-D-mannosaminyl-1,4-N-acetyl-D- glucosaminyldiphosphoundecaprenol + UDP in the cytosol. Udp-N-Acetyl-D-Mannosamine:N-Acetyl-Beta-D-Glucosaminyldiphosphoundecaprenol Beta-1,4-N-Acetylmannosaminyltransferase (EC 2.4.1.187), no gene assigned.

Carotenoid biosynthesis
- Dehydrosqualene → 4,4'-Diaponeurosporene + 6 H+ in the cytosol. 4,4'-Diapophytoene:Fad Oxidoreductase (EC 1.3.8.2), no gene assigned.
- 3 FADH2 + 4,4'-Diaponeurosporene → 3 FAD + Dehydrosqualene in the cytosol. 4,4'-Diapophytoene:Fad Oxidoreductase (EC 1.3.8.o), no gene assigned.

pyoverdine I biosynthesis
- L-Lysine + L-2,4-Diaminobutyrate + 2 N5-formyl-N5-hydroxy-L-ornithine + 11 ATP + L-Glutamate + L-Arginine + 2 L-Serine + L-Tyrosine + 2 L-Threonine ⇌ ferribactin + H2O + 11 PPi + 11 AMP + 22 H+ in the cytosol. rxn42091_c, no gene assigned.
- 2 N5-formyl-N5-hydroxy-L-ornithine + L-Glutamate + L-Lysine + L-Arginine + 2 L-Serine + L-Tyrosine + 2 L-Threonine + L-2,4-Diaminobutyrate ⇌ ferribactin + 12 H2O in the cytosol. RXN-11126, no gene assigned.

cellulose degradation I (cellulosome)
- Cellotetraose + 3 H2O ⇌ 4 D-Glucose in the cytosol. rxn46555_c, no gene assigned.

superpathway of phospholipid biosynthesis I (bacteria)
- Glycerol-3-phosphate + strcoa ⇌ CoA + 1-octadecanoyl-sn-glycerol 3-phosphate in the cytosol. Acyl-Coa:Sn-Glycerol-3-Phosphate 1-O-Acyltransferase (EC 2.3.1.15), no gene assigned.

assimilatory sulfate reduction II
- 3 H2O + H2S + 6 Oxidized-ferredoxins ⇌ 6 H+ + Sulfite + 6 Reduced-ferredoxins in the cytosol. SULFITE-REDUCTASE-FERREDOXIN-RXN (EC 1.8.7.1), no gene assigned.

1,3-propanediol biosynthesis (engineered)
- D-Glucose [extracellular] + H+ [extracellular] ⇌ D-Glucose [cytosol] + H+ [cytosol]. D-glucose transport in via proton symport, no gene assigned.

nitrite-dependent anaerobic methane oxidation
- 2 NO ⇌ O2 + N2 in the cytosol. R09996, no gene assigned.

nitrogen fixation II (flavodoxin)
- H2O + ATP + 7 H+ + N2 + 6 Reduced-flavodoxins ⇌ ADP + Phosphate + 2 NH3 + 6 Oxidized-flavodoxins in the cytosol. Reduced Flavodoxin:Dinitrogen Oxidoreductase (Atp-Hydrolysing) (EC 1.19.6.1), no gene assigned.

hydrogen production I
- NAD + 2 H2 + 2 Oxidized-ferredoxins ⇌ NADH + 3 H+ + 2 Reduced-ferredoxins in the cytosol. bifurcating [FeFe] hydrogenase (EC 1.12.1.4), no gene assigned.